One subsystem of Model Exported from COBRA Toolbox (segrelab/Prochlorococcus_Model), a genome-scale metabolic model of Prochlorococcus marinus subsp. pastoris str. CCMP1986: 16 reactions and 8 genes.

1. sn-glycerol-3-phosphate phosphohydrolase
   H2O + sn-Glycerol 3-phosphate <=> Orthophosphate + Glycerol  (cytoplasm)

2. glycerol:NAD+ 2-oxidoreductase
   NAD+ + Glycerol <=> NADH + H+ + Glycerone  (cytoplasm)
   Genes: COBRAProtein382

3. Glycerol:NAD+ oxidoreductase
   NAD+ + Glycerol <=> NADH + H+ + D-Glyceraldehyde  (cytoplasm)

4. D-Glyceraldehyde:NAD+ oxidoreductase
   H2O + NAD+ + D-Glyceraldehyde <=> NADH + H+ + D-Glycerate  (cytoplasm)
   Genes: COBRAProtein138

5. combined reaction MGDG
   0.8495 sn-Glycerol 3-phosphate + 0.0477 Oleoyl-[acyl-carrier protein] + 0.0026 Octadecanoyl-(acyl-carrier protein) + 1.3302 Hexadecanoyl-(acp) + 0.3184 Linoleoyl-[acyl-carrier protein] => 1.6989 Acyl-carrier protein + Phosphatidate MGDG  (cytoplasm)
   Genes: COBRAProtein42 and COBRAProtein449 and COBRAProtein45

6. ATP:1,2-diacylglycerol 3-phosphotransferase
   ATP + 1_2_Diacyl_sn_glycerol_MGDG <=> ADP + Phosphatidate MGDG  (cytoplasm)
   Genes: COBRAProtein71

7. combined reaction DGDG
   0.8116 sn-Glycerol 3-phosphate + 0.0447 Oleoyl-[acyl-carrier protein] + 0.0171 Octadecanoyl-(acyl-carrier protein) + 1.3061 Hexadecanoyl-(acp) + 0.2553 Linoleoyl-[acyl-carrier protein] => 1.6232 Acyl-carrier protein + Phosphatidate DGDG  (cytoplasm)
   Genes: COBRAProtein42 and COBRAProtein449 and COBRAProtein45

8. ATP:1,2-diacylglycerol 3-phosphotransferase
   ATP + 1_2_Diacyl_sn_glycerol_DGDG <=> ADP + Phosphatidate DGDG  (cytoplasm)
   Genes: COBRAProtein71

9. combined reaction SQDG
   1.0937 sn-Glycerol 3-phosphate + 0.2569 Oleoyl-[acyl-carrier protein] + 0.0278 Octadecanoyl-(acyl-carrier protein) + 1.5612 Hexadecanoyl-(acp) + 0.3415 Linoleoyl-[acyl-carrier protein] => 2.1874 Acyl-carrier protein + Phosphatidate SQDG  (cytoplasm)
   Genes: COBRAProtein42 and COBRAProtein449 and COBRAProtein45

10. ATP:1,2-diacylglycerol 3-phosphotransferase
   ATP + 1_2_Diacyl_sn_glycerol_SQDG <=> ADP + Phosphatidate SQDG  (cytoplasm)
   Genes: COBRAProtein71

11. combined reaction PG
   1.0714 sn-Glycerol 3-phosphate + 0.1276 Oleoyl-[acyl-carrier protein] + 0.0343 Octadecanoyl-(acyl-carrier protein) + 1.3327 Hexadecanoyl-(acp) + 0.6481 Linoleoyl-[acyl-carrier protein] => 2.1427 Acyl-carrier protein + Phosphatidate PG  (cytoplasm)
   Genes: COBRAProtein42 and COBRAProtein449 and COBRAProtein45

12. UDP-alpha-D-galactose:1,2-diacyl-sn-glycerol 3-beta-D-galactosyltransferase
   UDP-alpha-D-galactose + 1_2_Diacyl_sn_glycerol_DGDG <=> UDP + 1_2_Diacyl_3_beta_D_galactosyl_sn_glycerol_DGDG  (cytoplasm)

13. UDP-alpha-D-galactose:1,2-diacyl-3-beta-D-galactosyl-sn-glycerol 6-alpha-D-galactosyltransferase
   UDP-alpha-D-galactose + 1_2_Diacyl_3_beta_D_galactosyl_sn_glycerol_DGDG <=> UDP + Digalactosyl-diacylglycerol (DGDG)  (cytoplasm)

14. UDP-alpha-D-galactose:1,2-diacyl-sn-glycerol 3-beta-D-galactosyltransferase
   UDP-alpha-D-galactose + 1_2_Diacyl_sn_glycerol_MGDG <=> UDP + 1_2_Diacyl_3_beta_D_galactosyl_sn_glycerol_MGDG  (cytoplasm)
   Genes: COBRAProtein542

15. UDP-6-sulfo-6-deoxyglucose sulfohydrolase
   UDP-glucose + Sulfite => H2O + UDP-6-sulfoquinovose  (cytoplasm)
   Genes: COBRAProtein544

16. UDP-sulfoquinovose:diacylglycerol alpha-D-sulfoquinovosyltransferase
   1_2_Diacyl_sn_glycerol_SQDG + UDP-6-sulfoquinovose => UDP + Sulfoquinovosyldiacylglycerol (SQDG)  (cytoplasm)

Genes: COBRAProtein42, COBRAProtein449, COBRAProtein45, COBRAProtein382, COBRAProtein138, COBRAProtein71, COBRAProtein542, COBRAProtein544

Subsystem: Glycerolipid metabolism